# phospholipid biosynthesis CL(16:0/18:1(9Z)/19:0cycv8c/19:0cycv8c)

Organism: Pseudomonas aeruginosa PAO1
Source: PAMDB

## Proteins
Glycerol-3-phosphate acyltransferase (plsB, PA3673); Phosphatidylserine decarboxylase proenzyme (psd, PA4957)

## Metabolites
Coenzyme A; Phosphate; Dihydroxyacetone phosphate; L-Serine; Carbon dioxide; Water; NADP; NADPH; Pyrophosphate; Hydrogen Ion; Cytidine triphosphate; Cytidine monophosphate; PG(16:0/18:1(9Z)); Glycerol 3-phosphate; PGP(16:0/16:0); Stearoyl-CoA; Ethanolamine